AGORA2 Vibrio mimicus CAIM 602: Pyruvate metabolism
Organism: Vibrio mimicus CAIM 602
23 reactions and 42 genes.

- Aminoacetaldehyde + H2O + NAD+ <=> Glycine + 2 H+ + NADH in the cytosol. aldehyde dehydrogenase (aminoacetaldehyde, nad[c]) (EC 1.2.1.3), encoded by D908_RS14890 or exaC or D908_RS15930.
- (R)-Acetoin <=> (S)-Acetoin in the cytosol. (R)-Acetoin racemase, encoded by rpe or D908_RS10135.
- CO2 + NADH + Succinyl-CoA => 2-Oxoglutarate + CoA + NAD+ in the cytosol. 2-Oxogluterate synthase (EC 1.2.4.2, 1.8.1.4, 2.3.1.61), encoded by D908_RS16205 or D908_RS16210.
- D-Glyceraldehyde + H+ + NADH <=> Glycerol + NAD+ in the cytosol. alcohol dehydrogenase (glycerol) (EC 1.1.1.1), encoded by D908_RS06235 or D908_RS05245 or DYA86_RS15850 or yiaY.
- L-lactate => Acetaldehyde + Formate in the cytosol. S lactate acetaldehyde lyase formate forming, encoded by D908_RS16805.
- glycolaldehyde + H+ + NADH <=> 1,2-Ethanediol + NAD+ in the cytosol. Lactaldehyde reductase (glycolaldehyde), encoded by fucO.
- 2 Ferricytochrome c + L-lactate => 2 Ferrocytochrome C + 2 H+ + Pyruvate in the cytosol. L-Lactate dehydrogenase, irreversible, encoded by D908_RS18315.
- 2-Oxobutanoate + H+ + Pyruvate => (S)-2-Aceto-2-hydroxybutanoate + CO2 in the cytosol. 2-aceto-2-hydroxybutanoate synthase (EC 2.2.1.6), encoded by ilvM.
- D-lactate + NAD+ <=> H+ + NADH + Pyruvate in the cytosol. D-Lactate Dehydrogenase (EC 1.1.1.28), encoded by D908_RS11170 or D908_RS11170.
- CoA + Pyruvate => Acetyl-CoA + Formate in the cytosol. pyruvate formate lyase (EC 2.3.1.54), encoded by (D908_RS13530 or D908_RS16760) or D908_RS13515.
- Acetyl-CoA + Carboxybiotin-carboxyl-carrier protein => Holocarboxylase (biotin covalent bound to Lys residue of apoC) + Malonyl-CoA in the cytosol. Acetyl-CoA:carbon-dioxide ligase (ADP-forming) (EC 6.4.1.2), encoded by (D908_RS06935 or D908_RS11880) and D908_RS17265.
- Acetyl-CoA + phosphate <=> Acetyl phosphate + CoA in the cytosol. phosphotransacetylase (EC 2.3.1.8), encoded by pta or D908_RS00385.
- Acetate + ATP <=> Acetyl phosphate + ADP in the cytosol. acetate kinase (EC 2.7.2.1), encoded by DYA86_RS01930 or D908_RS00380 or DYA86_RS14160 or D908_RS11020.
- Acetyl phosphate + H2O => Acetate + H+ + phosphate in the cytosol. acylphosphatase (2) (EC 3.6.1.7), encoded by D908_RS15720.
- L-lactate + Ubiquinone-8 => Pyruvate + Ubiquinol-8 in the cytosol. L-Lactate dehydrogenase (ubiquinone) (EC 1.1.2.3), encoded by D908_RS18315.
- L-lactate + Menaquinone 8 => Menaquinol 8 + Pyruvate in the cytosol. L-Lactate dehydrogenase (menaquinone) (EC 1.1.2.3), encoded by D908_RS18315.
- L-malate + NADP+ => CO2 + NADPH + Pyruvate in the cytosol. Malic Enzyme (NADP) (EC 1.1.1.40), encoded by D908_RS10375.
- Dihydroxyacetone phosphate => methylglyoxal + phosphate in the cytosol. Methylglyoxal Synthase (EC 4.2.3.3), encoded by D908_RS05765 or DYA86_RS21255.
- Reduced glutathione + methylglyoxal => (R)-S-lactoylglutathionate(1-) in the cytosol. Lactoylglutathione Lyase (EC 4.4.1.5), encoded by D908_RS12785 or DYA86_RS19835 or DYA86_RS06270 or gloA or D908_RS06890 or DYA86_RS18375.
- H2O + (R)-S-lactoylglutathionate(1-) => Reduced glutathione + H+ + D-lactate in the cytosol. Hydroxyacylglutathione Hydrolase (EC 3.1.2.6), encoded by D908_RS17295 or gloB.
- 2 Ferricytochrome c + D-lactate => 2 Ferrocytochrome C + 2 H+ + Pyruvate in the cytosol. D-Lactate dehydrogenase irreversible (EC 1.1.2.4, 1.1.2.5), encoded by D908_RS11170.
- D-lactate + Ubiquinone-8 => Pyruvate + Ubiquinol-8 in the cytosol. D-lactate dehydrogenase (EC 1.1.2.4), encoded by D908_RS11170.
- CO2 + H2O + Phosphoenolpyruvate => H+ + Oxaloacetate + phosphate in the cytosol. phosphoenolpyruvate carboxylase (EC 4.1.1.31), encoded by D908_RS10225 or ppc.